One subsystem of AGORA 1.03 Bacteroides ureolyticus DSM 20703, a genome-scale metabolic model of Bacteroides ureolyticus DSM 20703: 10 reactions and 7 genes.

reaction | equation | compartment | EC | gene rule | PMID
NAD Kinase | ATP + Nicotinamide adenine dinucleotide → ADP + proton + Nicotinamide adenine dinucleotide phosphate | cytosol | 2.7.1.23 | g.29563.CDS.387 | -
NAD kinase (dTTP) | dTTP + Nicotinamide adenine dinucleotide → dTDP + proton + Nicotinamide adenine dinucleotide phosphate | cytosol | 2.7.1.23 | g.29563.CDS.387 | -
NMN phosphatase | ADP + proton + NMN → ATP + N-Ribosylnicotinamide | cytosol | - | g.29563.CDS.1589 | -
nicotinamidase | Water + Nicotinamide → Nicotinate + Ammonium | cytosol | 3.5.1.19 | g.29563.CDS.1339 | -
NAPRTase | proton + Nicotinate + 5-Phospho-alpha-D-ribose 1-diphosphate → Nicotinate D-ribonucleotide + Diphosphate | cytosol | 2.4.2.11 | g.29563.CDS.1074 | -
Nicotinate-Nucleotide Adenylyltransferase | ATP + proton + Nicotinate D-ribonucleotide → Deamino-NAD+ + Diphosphate | cytosol | 2.7.7.1, 2.7.7.18 | 1121102.3.peg.1366 | -
NAD synthase (nh3) | ATP + Deamino-NAD+ + Ammonium → AMP + proton + Nicotinamide adenine dinucleotide + Diphosphate | cytosol | 6.3.1.5, 6.3.5.1 | 1121102.3.peg.161 | -
NAD Synthase (Glutamine-Hydrolysing) | ATP + Deamino-NAD+ + L-glutamine + Water → AMP + L-glutamate(1-) + proton + Nicotinamide adenine dinucleotide + Diphosphate | cytosol | 6.3.5.1 | - | -
Nicotinate-nucleotide dimethylbenzimidazole phosphoribosyltransferase | 5,6-Dimethylbenzimidazole + Nicotinate D-ribonucleotide → N1-(5-Phospho-alpha-D-ribosyl)-5,6-dimethylbenzimidazole + proton + Nicotinate | cytosol | 2.4.2.21 | unknown gene | -
Nicotinate-Nucleotide Diphosphorylase (Carboxylating) | 2 proton + 5-Phospho-alpha-D-ribose 1-diphosphate + quinolinate(2-) → carbon dioxide + Nicotinate D-ribonucleotide + Diphosphate | cytosol | 2.4.2.19 | 1121102.3.peg.1767 | -

Genes: g.29563.CDS.387, 1121102.3.peg.161, g.29563.CDS.1074, g.29563.CDS.1589, g.29563.CDS.1339, 1121102.3.peg.1366, 1121102.3.peg.1767

Subsystem: NAD metabolism